Gut microbiome atlas model msp_0377: Sphingolipid metabolism
Organism: Bacteroides barnesiae (metagenomic species pangenome msp_0377)
7 reactions.
The model file names no subsystems; reactions are grouped by the subsystem or pathway that their identifiers have in BiGG, VMH, KEGG or MetaCyc, so a group may be only a fragment of its pathway.

- H2O + Sphingomyelin -> Ceramide + Phosphocholine in the cytosol. Sphingomyelin cholinephosphohydrolase (EC 3.1.4.12), no gene assigned.
- H2O + LacCer -> beta D-Galactose + Glucocerebroside in the cytosol. beta-D-Galactosyl-1,4-beta-D-glucosylceramide galactohydrolase (EC 3.2.1.23), no gene assigned.
- H2O + Glucocerebroside -> D-Glucose + Ceramide in the cytosol. D-Glucosyl-N-acylsphingosine glucohydrolase (EC 3.2.1.45), no gene assigned.
- H2O + GM4 -> Neu5Ac + Cerebroside in the cytosol. Acylneuraminyl hydrolase (EC 3.2.1.18), no gene assigned.
- H2O + Sulfatide -> Sulfate + H+ + Cerebroside in the cytosol. Sulfatide sulfohydrolase (EC 3.1.6.1, 3.1.6.8), no gene assigned.
- H2O + LacCer -> Galactose + Glucocerebroside in the cytosol. beta-D-Galactosyl-1,4-beta-D-glucosylceramide galactohydrolase (EC 3.2.1.23), no gene assigned.
- H2O + Digalactosylceramide -> Galactose + Cerebroside in the cytosol. Digalactosylceramide galactohydrolase (EC 3.2.1.22), no gene assigned.